Peptidoglycan biosynthesis in Acinetobacter baumannii strain 1096995.4
Subsystem of iCN718 strain model 1096995.4, a genome-scale metabolic model of Acinetobacter baumannii strain 1096995.4. It holds 11 reactions and 9 genes.

1. UDP-N-acetylmuramoyl-L-alanine synthetase, EC 6.3.2.8
   L-Alanine + ATP C10H12N5O13P3 + UDP-N-acetylmuramate → ADP C10H12N5O10P2 + H+ + Phosphate + UDP-N-acetylmuramoyl-L-alanine  (cytosol)
   Genes: ABAYE0149

2. UDP-N-acetylmuramoyl-L-alanyl-D-glutamate synthetase, EC 6.3.2.9
   ATP C10H12N5O13P3 + D-Glutamate + UDP-N-acetylmuramoyl-L-alanine → ADP C10H12N5O10P2 + H+ + Phosphate + UDP-N-acetylmuramoyl-L-alanyl-D-glutamate  (cytosol)
   Genes: ABAYE3524

3. UDP-N-acetylmuramoyl-L-alanyl-D-glutamyl-meso-2,6-diaminopimelate synthetase, EC 6.3.2.13
   Meso-2,6-Diaminoheptanedioate + ATP C10H12N5O13P3 + UDP-N-acetylmuramoyl-L-alanyl-D-glutamate → ADP C10H12N5O10P2 + H+ + Phosphate + UDP-N-acetylmuramoyl-L-alanyl-D-gamma-glutamyl-meso-2,6-diaminopimelate  (cytosol)
   Genes: ABAYE0283

4. UDP-N-acetylmuramoyl-L-alanyl-D-glutamyl-meso-2,6-diaminopimeloyl-D-alanyl-D-alanine synthetase, EC 6.3.2.10
   D-Alanyl-D-alanine + ATP C10H12N5O13P3 + UDP-N-acetylmuramoyl-L-alanyl-D-gamma-glutamyl-meso-2,6-diaminopimelate → ADP C10H12N5O10P2 + H+ + Phosphate + UDP-N-acetylmuramoyl-L-alanyl-D-glutamyl-meso-2,6-diaminopimeloyl-D-alanyl-D-alanine  (cytosol)
   Genes: ABAYE0284

5. Phospho-N-acetylmuramoyl-pentapeptide-transferase (meso-2,6-diaminopimelate), EC 2.7.8.13
   Undecaprenyl phosphate + UDP-N-acetylmuramoyl-L-alanyl-D-glutamyl-meso-2,6-diaminopimeloyl-D-alanyl-D-alanine → Undecaprenyl-diphospho-N-acetylmuramoyl-L-alanyl-D-glutamyl-meso-2,6-diaminopimeloyl-D-alanyl-D-alanine + UMP C9H11N2O9P  (cytosol)
   Genes: ABAYE0285

6. UDP-N-acetylglucosamine-N-acetylmuramyl-(pentapeptide)pyrophosphoryl-undecaprenol N-acetylglucosamine transferase, EC 2.4.1.227
   UDP-N-acetyl-D-glucosamine + Undecaprenyl-diphospho-N-acetylmuramoyl-L-alanyl-D-glutamyl-meso-2,6-diaminopimeloyl-D-alanyl-D-alanine → H+ + Undecaprenyl-diphospho-N-acetylmuramoyl-(N-acetylglucosamine)-L-ala-D-glu-meso-2,6-diaminopimeloyl-D-ala-D-ala + UDP C9H11N2O12P2  (cytosol)
   Genes: ABAYE0148

7. GLNSP3, EC 6.3.1.2
   ATP C10H12N5O13P3 + Ammonium + Undecaprenyl-diphospho-N-acetylmuramoyl-(N-acetylglucosamine)-L-ala-D-glu-meso-2,6-diaminopimeloyl-D-ala-D-ala → ADP C10H12N5O10P2 + H+ + Phosphate + Undecaprenyl-diphospho-N-acetylmuramoyl-(N-acetylglucosamine)-L-alanyl-D-glutaminyl-meso-2,6-diaminopimeloyl-D-alanyl-D-alanine  (cytosol)
   Genes: ABAYE1126 or ABAYE1425

8. PPEPTIDO
   Undecaprenyl-diphospho-N-acetylmuramoyl-(N-acetylglucosamine)-L-alanyl-D-glutaminyl-meso-2,6-diaminopimeloyl-D-alanyl-D-alanine → Ppeptido + Undecaprenyl diphosphate  (cytosol)

9. PEPTIDO
   D-Alanine [cytosol] + Ppeptido [cytosol] → 0.8 D-Alanine [extracellular space] + 0.9208 Peptido [cytosol]

10. Undecaprenyl-diphosphatase
   H2O + Undecaprenyl diphosphate → H+ + Phosphate + Undecaprenyl phosphate  (cytosol)
   Genes: ABAYE0716

11. LADMA6
   5 Glycine + Undecaprenyl-diphospho-N-acetylmuramoyl-L-alanyl-D-glutamyl-meso-2,6-diaminopimeloyl-D-alanyl-D-alanine → Undecaprenyl-diphospho-N-acetylmuramoyl-(N-acetylglucosamine)-L-alanyl-D-glutaminyl-meso-2,6-diaminopimeloyl-D-alanyl-D-alanine  (cytosol)